2702.149 (emmamglass/Gardnerella_Pangenome): Arginine and proline metabolism
Organism: Gardnerella vaginalis
16 reactions and 13 genes.
The model file names no subsystems; reactions are grouped by the subsystem or pathway that their identifiers have in BiGG, VMH, KEGG or MetaCyc, so a group may be only a fragment of its pathway.
Gene identifiers with a prefix, such as bac:BamMC406_5161, appear to be sequence matches in KEGG and can belong to other species.

reaction | equation | compartment | EC | gene rule | PMID
rxn05124_c: rxn05124 | gamma-L-Glutamylputrescine + H2O + O2 -> gamma-glutamyl-gamma-butyraldehyde + H2O2 + NH3 | cytosol | 1.4.3.-, 1.4.3.M3 | bac:BamMC406_5161 | -
rxn38142_c: 4-Guanidinobutanamide amidohydrolase | 4-Guanidinobutanamide + H2O -> 4-Guanidinobutanoate + NH3 | cytosol | 3.5.1.4 | vei:Veis_0353 or lagg:B0E33_10030 | -
rxn32253_c: L-erythro-4-Hydroxyglutamate:2-oxoglutarate aminotransferase | (2S,4R)-2-amino-4-hydroxypentanedioate + 2-Oxoglutarate <-> (2R)-2-hydroxy-4-oxopentanedioate + L-Glutamate | cytosol | 2.6.1.1, 2.6.1.23 | gvh:HMPREF9231_1230 | -
rxn33610_c: Amino-Acid N-Acetyltransferase | Acetyl-CoA + L-Glutamate -> N-Acetyl-L-glutamate + CoA + H+ | cytosol | 2.3.1.1 | cig:E7741_00380 | -
rxn38123_c: ATP-L-glutamate 5-phosphotransferase | ATP + L-Glutamate <-> ADP + L-Glutamyl 5-phosphate | cytosol | 2.7.2.11 | gvg:HMPREF0421_20324 | -
rxn34567_c: Glutamate-5-Semialdehyde Dehydrogenase, Glyoxysome | L-Glutamyl 5-phosphate + NADPH + H+ -> L-Glutamate5-semialdehyde + NADP + Phosphate | cytosol | 1.2.1.41 | gvh:HMPREF9231_0705 | -
rxn30397_c: HPROa | trans-4-Hydroxy-L-proline + NAD <-> 3-Hydroxy-L-1-pyrroline-5-carboxylate + NADH + 2 H+ | cytosol | 1.5.1.2 | gvh:HMPREF9231_0861 | -
rxn30398_c: L-hydroxyproline dehydrogenase (NADP) | NADP + trans-4-Hydroxy-L-proline <-> NADPH + 2 H+ + 3-Hydroxy-L-1-pyrroline-5-carboxylate | cytosol | 1.5.1.2 | gvh:HMPREF9231_0861 | -
rxn19181_c: Canavanase | H2O + L-Arginine <-> Ornithine + Urea | cytosol | 3.5.3.1 | - | -
rxn00471_c: L-Ornithine Ammonia-Lyase (Cyclizing; L-Proline-Forming) | Ornithine -> L-Proline + NH3 | cytosol | 4.3.1.12 | car:cauri_1343 | -
rxn05776_c: rxn05776 | L-Proline -> H2O | cytosol | 3.4.11.5 | rsa:RSal33209_1811 | -
rxn00933_c: Proline Racemase | L-Proline -> D-Proline | cytosol | 5.1.1.4 | hdi:HDIA_0807 | -
rxn38909_c: 1-pyrroline-5-carboxylate reductase | NADP + L-Proline <-> 1-Pyrroline-5-carboxylate + NADPH + 2 H+ | cytosol | 1.5.1.2 | gvh:HMPREF9231_0861 | -
rxn38910_c: 1-pyrroline-5-carboxylate reductase | NAD + L-Proline <-> NADH + 2 H+ + 1-Pyrroline-5-carboxylate | cytosol | 1.5.1.2 | gvh:HMPREF9231_0861 | -
rxn31977_c: Ornithine Decarboxylase | Ornithine + H+ -> CO2 + Putrescine | cytosol | 4.1.1.17 | nsh:GXM_10276 | -
rxn00855_c: Acetyl-Coa:Putrescine N-Acetyltransferase | Putrescine + Acetyl-CoA -> N-Acetylputrescine + CoA + H+ | cytosol | 2.3.1.57 | frf:LO80_03075 | -